Cardiolipin Biosynthesis CL(18:1(9Z)/18:2(9Z,12Z)/18:4(6Z,9Z,12Z,15Z)/14:0) (SMP0653239)

Organism: Rattus norvegicus
Category: Metabolite Pathway / Metabolic
Propagated by homology from SMP0214846

Description:
Cardiolipin (CL) is an important component of the inner mitochondrial membrane where it constitutes about 20% of the total lipid composition. It is essential for the optimal function of numerous enzymes that are involved in mitochondrial energy metabolism (Wikipedia). Cardiolipin biosynthesis occurs mainly in the mitochondria, but there also exists an alternative synthesis route for CDP-diacylglycerol that takes place in the endoplasmic reticulum. This second route may supplement this pathway. All membrane-localized enzymes are coloured dark green in the image. First, dihydroxyacetone phosphate (or glycerone phosphate) from glycolysis is used by the cytosolic enzyme glycerol-3-phosphate dehydrogenase [NAD(+)] to synthesize sn-glycerol 3-phosphate. Second, the mitochondrial outer membrane enzyme glycerol-3-phosphate acyltransferase esterifies an acyl-group to the sn-1 position of sn-glycerol 3-phosphate to form 1-acyl-sn-glycerol 3-phosphate (lysophosphatidic acid or LPA). Third, the enzyme 1-acyl-sn-glycerol-3-phosphate acyltransferase converts LPA into phosphatidic acid (PA or 1,2-diacyl-sn-glycerol 3-phosphate) by esterifying an acyl-group to the sn-2 position of the glycerol backbone. PA is then transferred to the inner mitochondrial membrane to continue cardiolipin synthesis. Fourth, magnesium-dependent phosphatidate cytidylyltransferase catalyzes the conversion of PA into CDP-diacylglycerol. Fifth, CDP-diacylglycerol--glycerol-3-phosphate 3-phosphatidyltransferase synthesizes phosphatidylglycerophosphate (PGP). Sixth, phosphatidylglycerophosphatase and protein-tyrosine phosphatase dephosphorylates PGP to form phosphatidylglycerol (PG). Last, cardiolipin synthase catalyzes the synthesis of cardiolipin by transferring a phosphatidyl group from a second CDP-diacylglycerol to PG. It requires a divalent metal cation cofactor.

References:
PMID 15057822, PMID 22673903, PMID 15489334, PMID 15632090